# 2-Oxocarboxylic acid metabolism - Methanococcus maripaludis OS7
KEGG pathway mmao01210
Organism: Methanococcus maripaludis OS7 (Prokaryotes > Archaea > Methanobacteriota > Methanococcus)
The steps and any description are KEGG's general ones. This genome's genes are matched to them by orthology.
Class: Pathway map

2-Oxocarboxylic acids, also called 2-oxo acids and alpha-keto acids, are the most elementary set of metabolites that includes pyruvate (2-oxopropanoate), 2-oxobutanoate, oxaloacetate (2-oxosuccinate) and 2-oxoglutarate. This diagram illustrates the architecture of chain extension and modification reaction modules for 2-oxocarboxylic acids. The chain extension module RM001 is a tricarboxylic pathway where acetyl-CoA derived carbon is used to extend the chain length by one. The chain modification modules RM002 (including RM032) and RM033, together with a reductive amination step (RC00006 or RC00036), generate basic and branched-chain amino acids, respectively. The modification module RM030 is used in the biosynthesis of glucosinolates, a class of plant secondary metabolites, for conversion to oxime followed by addition of thio-glucose moiety. Furthermore, the chain extension from 2-oxoadipate to 2-oxosuberate is followed by coenzyme B biosynthesis in methonogenic archaea.

2-Oxocarboxylic acid chain extension, 2-oxoglutarate => 2-oxoadipate => 2-oxopimelate => 2-oxosuberate (module M00608, complete in this genome):
1) 2-Oxoglutarate + Acetyl-CoA => (R)-2-Hydroxybutane-1,2,4-tricarboxylate. Acetyl-CoA + H2O + 2-Oxoglutarate <=> (R)-2-Hydroxybutane-1,2,4-tricarboxylate + CoA (R00271, EC 2.3.3.14). Catalysed by methanogen homocitrate synthase: cimA (MMOS7_01840).
2) (R)-2-Hydroxybutane-1,2,4-tricarboxylate => (Z)-But-1-ene-1,2,4-tricarboxylate. (R)-2-Hydroxybutane-1,2,4-tricarboxylate <=> (Z)-But-1-ene-1,2,4-tricarboxylate + H2O (R03444, EC 4.2.1.114). Catalysed by methanogen homoaconitase large subunit: leuD (MMOS7_15860); methanogen homoaconitase small subunit: leuD (MMOS7_03940).
3) (Z)-But-1-ene-1,2,4-tricarboxylate => Homoisocitrate. Homoisocitrate <=> (Z)-But-1-ene-1,2,4-tricarboxylate + H2O (R04371, EC 4.2.1.114). Catalysed by methanogen homoaconitase large subunit: leuD; methanogen homoaconitase small subunit: leuD.
Alternative to steps 2-3: (R)-2-Hydroxybutane-1,2,4-tricarboxylate <=> Homoisocitrate (R09720, EC 4.2.1.114). Catalysed by methanogen homoaconitase large subunit: leuD; methanogen homoaconitase small subunit: leuD.
4) Homoisocitrate => 2-Oxoadipate. Homoisocitrate + NAD+ <=> 2-Oxoadipate + CO2 + NADH + H+ (R01934, EC 1.1.1.87). Catalysed by methanogen homoisocitrate dehydrogenase: aksF (MMOS7_09540).
5) 2-Oxoadipate + Acetyl-CoA => (R)-(Homo)2-citrate. 2-Oxoadipate + Acetyl-CoA + H2O <=> (R)-(Homo)2-citrate + CoA (R08331, EC 2.3.3.-). Catalysed by methanogen homocitrate synthase: cimA.
6) (R)-(Homo)2-citrate => cis-(Homo)2-aconitate. (R)-(Homo)2-citrate <=> cis-(Homo)2-aconitate + H2O (R10392, EC 4.2.1.114). Catalysed by methanogen homoaconitase large subunit: leuD; methanogen homoaconitase small subunit: leuD.
7) cis-(Homo)2-aconitate => (-)-threo-Iso(homo)2-citrate. cis-(Homo)2-aconitate + H2O <=> (-)-threo-Iso(homo)2-citrate (R10393, EC 4.2.1.114). Catalysed by methanogen homoaconitase large subunit: leuD; methanogen homoaconitase small subunit: leuD.
Alternative to steps 6-7: (R)-(Homo)2-citrate <=> (-)-threo-Iso(homo)2-citrate (R10391, EC 4.2.1.114). Catalysed by methanogen homoaconitase large subunit: leuD; methanogen homoaconitase small subunit: leuD.
8) (-)-threo-Iso(homo)2-citrate => 2-Oxopimelate. (-)-threo-Iso(homo)2-citrate + NAD+ <=> 2-Oxopimelate + CO2 + NADH + H+ (R08214, EC 1.1.1.-). Catalysed by methanogen homoisocitrate dehydrogenase: aksF.
9) 2-Oxopimelate + Acetyl-CoA => (R)-(Homo)3-citrate. 2-Oxopimelate + Acetyl-CoA + H2O <=> (R)-(Homo)3-citrate + CoA (R08332, EC 2.3.3.-). Catalysed by methanogen homocitrate synthase: cimA.
10) (R)-(Homo)3-citrate => cis-(Homo)3-aconitate. (R)-(Homo)3-citrate <=> cis-(Homo)3-aconitate + H2O (R10395, EC 4.2.1.114). Catalysed by methanogen homoaconitase large subunit: leuD; methanogen homoaconitase small subunit: leuD.
11) cis-(Homo)3-aconitate => (-)-threo-Iso(homo)3-citrate. cis-(Homo)3-aconitate + H2O <=> (-)-threo-Iso(homo)3-citrate (R10396, EC 4.2.1.114). Catalysed by methanogen homoaconitase large subunit: leuD; methanogen homoaconitase small subunit: leuD.
Alternative to steps 10-11: (R)-(Homo)3-citrate <=> (-)-threo-Iso(homo)3-citrate (R10394, EC 4.2.1.114). Catalysed by methanogen homoaconitase large subunit: leuD; methanogen homoaconitase small subunit: leuD.
12) (-)-threo-Iso(homo)3-citrate => 2-Oxosuberate. (-)-threo-Iso(homo)3-citrate + NAD+ <=> 2-Oxosuberate + CO2 + NADH + H+ (R08215, EC 1.1.1.-). Catalysed by methanogen homoisocitrate dehydrogenase: aksF.

Valine/isoleucine biosynthesis, pyruvate => valine / 2-oxobutanoate => isoleucine (module M00019, complete in this genome):
1) Pyruvate => (S)-2-Acetolactate. (S)-2-Acetolactate + CO2 <=> 2 Pyruvate (R00226, EC 2.2.1.6). Catalysed by acetolactate synthase I/II/III large subunit: MMOS7_01730, ilvB (MMOS7_06960); acetolactate synthase I/III small subunit: ilvN (MMOS7_06970).
2) (S)-2-Acetolactate <=> 3-Hydroxy-3-methyl-2-oxobutanoic acid (R05071, EC 1.1.1.86). Catalysed by ketol-acid reductoisomerase: ilvC (MMOS7_07000).
3) 3-Hydroxy-3-methyl-2-oxobutanoic acid => (R)-2,3-Dihydroxy-3-methylbutanoate. (R)-2,3-Dihydroxy-3-methylbutanoate + NADP+ <=> 3-Hydroxy-3-methyl-2-oxobutanoic acid + NADPH + H+ (R04440, EC 1.1.1.86). Catalysed by ketol-acid reductoisomerase: ilvC.
Alternative to steps 2-3: (S)-2-Acetolactate => (R)-2,3-Dihydroxy-3-methylbutanoate. (R)-2,3-Dihydroxy-3-methylbutanoate + NADP+ <=> (S)-2-Acetolactate + NADPH + H+ (R04439, EC 1.1.1.86). Catalysed by ketol-acid reductoisomerase: ilvC.
4) (R)-2,3-Dihydroxy-3-methylbutanoate => 3-Methyl-2-oxobutanoic acid. (R)-2,3-Dihydroxy-3-methylbutanoate <=> 3-Methyl-2-oxobutanoic acid + H2O (R04441, EC 4.2.1.9). Catalysed by dihydroxy-acid dehydratase: ilvD (MMOS7_03520).
5) 3-Methyl-2-oxobutanoic acid <=> L-Valine. L-Valine + 2-Oxoglutarate <=> 3-Methyl-2-oxobutanoic acid + L-Glutamate (R01214, EC 2.6.1.42). Catalysed by branched-chain amino acid aminotransferase: ilvE (MMOS7_01630).
6) New starting compound: 2-Oxobutanoate => (S)-2-Aceto-2-hydroxybutanoate. Pyruvate + 2-Oxobutanoate <=> (S)-2-Aceto-2-hydroxybutanoate + CO2 (R08648, EC 2.2.1.6). Catalysed by acetolactate synthase I/II/III large subunit: MMOS7_01730, ilvB; acetolactate synthase I/III small subunit: ilvN.
7) (S)-2-Aceto-2-hydroxybutanoate <=> (R)-3-Hydroxy-3-methyl-2-oxopentanoate (R05069, EC 1.1.1.86). Catalysed by ketol-acid reductoisomerase: ilvC.
8) (R)-3-Hydroxy-3-methyl-2-oxopentanoate => (R)-2,3-Dihydroxy-3-methylpentanoate. (R)-2,3-Dihydroxy-3-methylpentanoate + NADP+ <=> (R)-3-Hydroxy-3-methyl-2-oxopentanoate + NADPH + H+ (R05068, EC 1.1.1.86). Catalysed by ketol-acid reductoisomerase: ilvC.
9) (R)-2,3-Dihydroxy-3-methylpentanoate => (S)-3-Methyl-2-oxopentanoic acid. (R)-2,3-Dihydroxy-3-methylpentanoate <=> (S)-3-Methyl-2-oxopentanoic acid + H2O (R05070, EC 4.2.1.9). Catalysed by dihydroxy-acid dehydratase: ilvD.
10) (S)-3-Methyl-2-oxopentanoic acid <=> L-Isoleucine. L-Isoleucine + 2-Oxoglutarate <=> (S)-3-Methyl-2-oxopentanoic acid + L-Glutamate (R02199, EC 2.6.1.42). Catalysed by branched-chain amino acid aminotransferase: ilvE.

Ornithine biosynthesis, glutamate => ornithine (module M00028, complete in this genome):
1) L-Glutamate => N-Acetyl-L-glutamate. Acetyl-CoA + L-Glutamate <=> CoA + N-Acetyl-L-glutamate (R00259, EC 2.3.1.1). Catalysed by glutamate N-acetyltransferase / amino-acid N-acetyltransferase: argJ (MMOS7_09710).
2) N-Acetyl-L-glutamate => N-Acetyl-L-glutamate 5-phosphate. ATP + N-Acetyl-L-glutamate <=> ADP + N-Acetyl-L-glutamate 5-phosphate (R02649, EC 2.7.2.8). Catalysed by acetylglutamate kinase: argB (MMOS7_00890).
3) N-Acetyl-L-glutamate 5-phosphate => N-Acetyl-L-glutamate 5-semialdehyde. N-Acetyl-L-glutamate 5-semialdehyde + Orthophosphate + NADP+ <=> N-Acetyl-L-glutamate 5-phosphate + NADPH + H+ (R03443, EC 1.2.1.38). Catalysed by N-acetyl-gamma-glutamyl-phosphate reductase: argC (MMOS7_01470).
4) N-Acetyl-L-glutamate 5-semialdehyde => N-Acetylornithine. N-Acetylornithine + 2-Oxoglutarate <=> N-Acetyl-L-glutamate 5-semialdehyde + L-Glutamate (R02283, EC 2.6.1.11). Catalysed by acetylornithine/N-succinyldiaminopimelate aminotransferase: argD (MMOS7_12090).
5) N-Acetylornithine => L-Ornithine. N-Acetylornithine + L-Glutamate <=> L-Ornithine + N-Acetyl-L-glutamate (R02282, EC 2.3.1.35). Catalysed by glutamate N-acetyltransferase / amino-acid N-acetyltransferase: argJ.

Isoleucine biosynthesis, pyruvate => 2-oxobutanoate (module M00535, complete in this genome):
1) Pyruvate => (R)-2-Methylmalate. Acetyl-CoA + Pyruvate + H2O <=> (R)-2-Methylmalate + CoA (R07399, EC 2.3.3.21). Catalysed by (R)-citramalate synthase: cimA (MMOS7_11120).
2) (R)-2-Methylmalate => 2-Methylmaleate. (R)-2-Methylmalate <=> 2-Methylmaleate + H2O (R03896, EC 4.2.1.35). Catalysed by 3-isopropylmalate/(R)-2-methylmalate dehydratase large subunit: leuC (MMOS7_12590); 3-isopropylmalate/(R)-2-methylmalate dehydratase small subunit: leuD (MMOS7_01670).
3) 2-Methylmaleate => D-erythro-3-Methylmalate. 2-Methylmaleate + H2O <=> D-erythro-3-Methylmalate (R03898, EC 4.2.1.35). Catalysed by 3-isopropylmalate/(R)-2-methylmalate dehydratase large subunit: leuC; 3-isopropylmalate/(R)-2-methylmalate dehydratase small subunit: leuD.
4) D-erythro-3-Methylmalate => 2-Oxobutanoate. 2-Oxobutanoate + CO2 + NADH + H+ <=> D-erythro-3-Methylmalate + NAD+ (R00994, EC 1.1.1.85). Catalysed by 3-isopropylmalate dehydrogenase: leuB (MMOS7_05810).

Leucine biosynthesis, 2-oxoisovalerate => 2-oxoisocaproate (module M00432, complete in this genome):
1) 3-Methyl-2-oxobutanoic acid + Acetyl-CoA => alpha-Isopropylmalate. alpha-Isopropylmalate + CoA <=> Acetyl-CoA + 3-Methyl-2-oxobutanoic acid + H2O (R01213, EC 2.3.3.13). Catalysed by 2-isopropylmalate synthase: leuA (MMOS7_11720).
2) alpha-Isopropylmalate => (2R,3S)-3-Isopropylmalate. alpha-Isopropylmalate <=> 2-Isopropylmaleate + H2O (R03968, EC 4.2.1.33). Catalysed by 3-isopropylmalate/(R)-2-methylmalate dehydratase large subunit: leuC; 3-isopropylmalate/(R)-2-methylmalate dehydratase small subunit: leuD. Then: (2R,3S)-3-Isopropylmalate <=> 2-Isopropylmaleate + H2O (R04001, EC 4.2.1.33). Catalysed by 3-isopropylmalate/(R)-2-methylmalate dehydratase large subunit: leuC; 3-isopropylmalate/(R)-2-methylmalate dehydratase small subunit: leuD.
3) (2R,3S)-3-Isopropylmalate => 4-Methyl-2-oxopentanoate. (2R,3S)-3-Isopropylmalate + NAD+ <=> (2S)-2-Isopropyl-3-oxosuccinate + NADH + H+ (R04426, EC 1.1.1.85). Catalysed by 3-isopropylmalate dehydrogenase: leuB. Then: 4-Methyl-2-oxopentanoate + CO2 <=> (2S)-2-Isopropyl-3-oxosuccinate (R01652). Non-enzymatic.

Further reactions:
L-Aspartate => 4-Phospho-L-aspartate. ATP + L-Aspartate <=> ADP + 4-Phospho-L-aspartate (R00480, EC 2.7.2.4). Catalysed by aspartate kinase: MMOS7_11110.
4-Phospho-L-aspartate => L-Aspartate 4-semialdehyde. L-Aspartate 4-semialdehyde + Orthophosphate + NADP+ <=> 4-Phospho-L-aspartate + NADPH + H+ (R02291, EC 1.2.1.11). Catalysed by aspartate-semialdehyde dehydrogenase: asd (MMOS7_14960).
Links 2-Oxoglutarate + L-Phenylalanine and L-Glutamate + Phenylpyruvate. L-Phenylalanine + 2-Oxoglutarate <=> Phenylpyruvate + L-Glutamate (R00694, EC 2.6.1.1). Catalysed by aspartate aminotransferase: MMOS7_11830.
Links 2-Oxoglutarate + L-Tyrosine and L-Glutamate + 3-(4-Hydroxyphenyl)pyruvate. L-Tyrosine + 2-Oxoglutarate <=> 3-(4-Hydroxyphenyl)pyruvate + L-Glutamate (R00734, EC 2.6.1.1). Catalysed by aspartate aminotransferase: MMOS7_11830.
2-Oxoglutarate => Succinyl-CoA. 2 Reduced ferredoxin + Succinyl-CoA + CO2 + 2 H+ <=> 2 Oxidized ferredoxin + 2-Oxoglutarate + CoA (R01197, EC 1.2.7.11, 1.2.7.3). Catalysed by 2-oxoglutarate/2-oxoacid ferredoxin oxidoreductase subunit alpha: MMOS7_00030, korA (MMOS7_03400); 2-oxoglutarate/2-oxoacid ferredoxin oxidoreductase subunit beta: korB (MMOS7_03390), MMOS7_14200; 2-oxoglutarate ferredoxin oxidoreductase subunit delta: MMOS7_18020; 2-oxoglutarate ferredoxin oxidoreductase subunit gamma: MMOS7_14190.
2-Oxoglutarate => Succinyl-CoA. 2-Oxoglutarate + CoA + NAD+ <=> Succinyl-CoA + CO2 + NADH + H+ (R08549, EC 1.2.1.105). Catalysed by dihydrolipoyl dehydrogenase: MMOS7_14360.
Homoisocitrate => Oxaloglutarate. Homoisocitrate + NAD+ <=> Oxaloglutarate + NADH + H+ (R04862, EC 1.1.1.87). Catalysed by methanogen homoisocitrate dehydrogenase: aksF.
Oxaloglutarate => 2-Oxoadipate. Oxaloglutarate <=> 2-Oxoadipate + CO2 (R01936, EC 1.1.1.87). Catalysed by methanogen homoisocitrate dehydrogenase: aksF.
2-Oxoadipate => Glutaryl-CoA. 2-Oxoadipate + CoA + NAD+ <=> Glutaryl-CoA + CO2 + NADH + H+ (R01933, EC 1.2.1.-). Catalysed by dihydrolipoyl dehydrogenase: MMOS7_14360.
2-Oxoadipate <=> L-2-Aminoadipate. L-2-Aminoadipate + 2-Oxoglutarate <=> 2-Oxoadipate + L-Glutamate (R01939, EC 2.6.1.39). Catalysed by 2-aminoadipate transaminase: MMOS7_01260.
Pyruvate => Acetyl-CoA. Pyruvate + CoA + NAD+ <=> Acetyl-CoA + CO2 + NADH + H+ (R00209, EC 1.2.1.104). Catalysed by dihydrolipoyl dehydrogenase: MMOS7_14360.
Pyruvate => Acetyl-CoA. 2 Reduced ferredoxin + Acetyl-CoA + CO2 + 2 H+ <=> 2 Oxidized ferredoxin + Pyruvate + CoA (R01196, EC 1.2.7.1, 1.2.7.11). Catalysed by pyruvate ferredoxin oxidoreductase alpha subunit: porA (MMOS7_16110); pyruvate ferredoxin oxidoreductase beta subunit: porB (MMOS7_16100); pyruvate ferredoxin oxidoreductase delta subunit: MMOS7_14150, porC (MMOS7_16120); pyruvate ferredoxin oxidoreductase gamma subunit: porD (MMOS7_16130); 2-oxoglutarate/2-oxoacid ferredoxin oxidoreductase subunit alpha: MMOS7_00030, korA; 2-oxoglutarate/2-oxoacid ferredoxin oxidoreductase subunit beta: korB, MMOS7_14200.
(S)-2-Acetolactate => (R)-Acetoin. (S)-2-Acetolactate <=> (R)-Acetoin + CO2 (R02948, EC 4.1.1.5). Catalysed by acetolactate decarboxylase: MMOS7_06580.
3-Methyl-2-oxobutanoic acid => 2-Methylpropanoyl-CoA. 3-Methyl-2-oxobutanoic acid + CoA + NAD+ <=> 2-Methylpropanoyl-CoA + CO2 + NADH + H+ (R01210, EC 1.2.1.25). Catalysed by dihydrolipoyl dehydrogenase: MMOS7_14360.
3-Methyl-2-oxobutanoic acid => 2-Methylpropanoyl-CoA. 3-Methyl-2-oxobutanoic acid + CoA + 2 Oxidized ferredoxin <=> 2-Methylpropanoyl-CoA + CO2 + 2 Reduced ferredoxin + H+ (R07160, EC 1.2.7.7). Catalysed by 2-oxoisovalerate ferredoxin oxidoreductase alpha subunit: MMOS7_13790; 2-oxoisovalerate ferredoxin oxidoreductase beta subunit: MMOS7_13780; 2-oxoisovalerate ferredoxin oxidoreductase delta subunit: MMOS7_13800.
2-Oxobutanoate => Propanoyl-CoA. 2 Oxidized ferredoxin + 2-Oxobutanoate + CoA <=> 2 Reduced ferredoxin + Propanoyl-CoA + CO2 + 2 H+ (R01199, EC 1.2.7.1). Catalysed by pyruvate ferredoxin oxidoreductase alpha subunit: porA; pyruvate ferredoxin oxidoreductase beta subunit: porB; pyruvate ferredoxin oxidoreductase delta subunit: MMOS7_14150, porC; pyruvate ferredoxin oxidoreductase gamma subunit: porD.
2-Oxobutanoate <=> (S)-2-Aminobutanoate. (S)-2-Aminobutanoate + 2-Oxoglutarate <=> 2-Oxobutanoate + L-Glutamate (R10991, EC 2.6.1.42). Catalysed by branched-chain amino acid aminotransferase: ilvE.
(S)-3-Methyl-2-oxopentanoic acid => (S)-2-Methylbutanoyl-CoA. (S)-3-Methyl-2-oxopentanoic acid + CoA + NAD+ <=> (S)-2-Methylbutanoyl-CoA + CO2 + NADH + H+ (R03171, EC 1.2.1.25). Catalysed by dihydrolipoyl dehydrogenase: MMOS7_14360.
(S)-3-Methyl-2-oxopentanoic acid => (S)-2-Methylbutanoyl-CoA. (S)-3-Methyl-2-oxopentanoic acid + CoA + 2 Oxidized ferredoxin <=> (S)-2-Methylbutanoyl-CoA + CO2 + 2 Reduced ferredoxin + H+ (R08567, EC 1.2.7.7). Catalysed by 2-oxoisovalerate ferredoxin oxidoreductase alpha subunit: MMOS7_13790; 2-oxoisovalerate ferredoxin oxidoreductase beta subunit: MMOS7_13780; 2-oxoisovalerate ferredoxin oxidoreductase delta subunit: MMOS7_13800.
Oxaloacetate <=> L-Aspartate. L-Aspartate + 2-Oxoglutarate <=> Oxaloacetate + L-Glutamate (R00355, EC 2.6.1.1). Catalysed by aspartate aminotransferase: MMOS7_11830.
alpha-Isopropylmalate => (2R,3S)-3-Isopropylmalate. (2R,3S)-3-Isopropylmalate <=> alpha-Isopropylmalate (R10170, EC 4.2.1.33). Catalysed by 3-isopropylmalate/(R)-2-methylmalate dehydratase large subunit: leuC; 3-isopropylmalate/(R)-2-methylmalate dehydratase small subunit: leuD.
(2R,3S)-3-Isopropylmalate => 4-Methyl-2-oxopentanoate. (2R,3S)-3-Isopropylmalate + NAD+ <=> 4-Methyl-2-oxopentanoate + CO2 + NADH + H+ (R10052, EC 1.1.1.85). Catalysed by 3-isopropylmalate dehydrogenase: leuB.
4-Methyl-2-oxopentanoate <=> L-Leucine. L-Leucine + 2-Oxoglutarate <=> 4-Methyl-2-oxopentanoate + L-Glutamate (R01090, EC 2.6.1.42). Catalysed by branched-chain amino acid aminotransferase: ilvE.
4-Methyl-2-oxopentanoate => 3-Methylbutanoyl-CoA. 4-Methyl-2-oxopentanoate + CoA + NAD+ <=> 3-Methylbutanoyl-CoA + CO2 + NADH + H+ (R01651, EC 1.2.1.25). Catalysed by dihydrolipoyl dehydrogenase: MMOS7_14360.
4-Methyl-2-oxopentanoate => 3-Methylbutanoyl-CoA. 4-Methyl-2-oxopentanoate + CoA + 2 Oxidized ferredoxin <=> 3-Methylbutanoyl-CoA + CO2 + 2 Reduced ferredoxin + H+ (R08566, EC 1.2.7.7). Catalysed by 2-oxoisovalerate ferredoxin oxidoreductase alpha subunit: MMOS7_13790; 2-oxoisovalerate ferredoxin oxidoreductase beta subunit: MMOS7_13780; 2-oxoisovalerate ferredoxin oxidoreductase delta subunit: MMOS7_13800.
L-Alanine <=> Pyruvate. L-Alanine + Glyoxylate <=> Pyruvate + Glycine (R00369, EC 2.6.1.-). Catalysed by 2-aminoadipate transaminase: MMOS7_01260.
2-(2'-Methylthio)ethylmalic acid <=> 3-(2'-Methylthio)ethylmalic acid (R08620, EC 4.2.1.170). Catalysed by 3-isopropylmalate/(R)-2-methylmalate dehydratase large subunit: leuC.
Links 2-Oxo-5-methylthiopentanoic acid and Homomethionine. 2-Oxo-5-methylthiopentanoic acid + L-Amino acid <=> Homomethionine + 2-Oxo acid (R08622, EC 2.6.1.-). Catalysed by branched-chain amino acid aminotransferase: ilvE.
2-(3'-Methylthio)propylmalic acid <=> 3-(3'-Methylthio)propylmalic acid (R08624, EC 4.2.1.170). Catalysed by 3-isopropylmalate/(R)-2-methylmalate dehydratase large subunit: leuC.
Links 2-Oxo-6-methylthiohexanoic acid and Dihomomethionine. 2-Oxo-6-methylthiohexanoic acid + L-Amino acid <=> Dihomomethionine + 2-Oxo acid (R08626, EC 2.6.1.-). Catalysed by branched-chain amino acid aminotransferase: ilvE.
2-(4'-Methylthio)butylmalic acid <=> 3-(4'-Methylthio)butylmalic acid (R08628, EC 4.2.1.170). Catalysed by 3-isopropylmalate/(R)-2-methylmalate dehydratase large subunit: leuC.
2-(5'-Methylthio)pentylmalic acid <=> 3-(5'-Methylthio)pentylmalic acid (R08634, EC 4.2.1.170). Catalysed by 3-isopropylmalate/(R)-2-methylmalate dehydratase large subunit: leuC.
2-(6'-Methylthio)hexylmalic acid <=> 3-(6'-Methylthio)hexylmalic acid (R08641, EC 4.2.1.170). Catalysed by 3-isopropylmalate/(R)-2-methylmalate dehydratase large subunit: leuC.
2-(7'-Methylthio)heptylmalic acid <=> 3-(7'-Methylthio)heptylmalic acid (R08645, EC 4.2.1.170). Catalysed by 3-isopropylmalate/(R)-2-methylmalate dehydratase large subunit: leuC.

Modules complete in this genome:
Valine/isoleucine biosynthesis, pyruvate => valine / 2-oxobutanoate => isoleucine (M00019)
Ornithine biosynthesis, glutamate => ornithine (M00028)
Isoleucine biosynthesis, pyruvate => 2-oxobutanoate (M00535)
2-Oxocarboxylic acid chain extension, 2-oxoglutarate => 2-oxoadipate => 2-oxopimelate => 2-oxosuberate (M00608)
Leucine biosynthesis, 2-oxoisovalerate => 2-oxoisocaproate (M00432)
Pyruvate oxidation, pyruvate => acetyl-CoA (M00307)

Related pathways:
Citrate cycle (TCA cycle); Arginine biosynthesis; Alanine, aspartate and glutamate metabolism; Glycine, serine and threonine metabolism; Cysteine and methionine metabolism; Valine, leucine and isoleucine biosynthesis; Lysine biosynthesis; Lysine degradation; Pyruvate metabolism; Propanoate metabolism; Methane metabolism
